# Cardiolipin Biosynthesis CL(11:0/11:0/14:0/20:0) (PW184212)

Organism: Homo sapiens
Category: Metabolic

## Summary
Cardiolipin (CL) is an important component of the inner mitochondrial membrane where it constitutes about 20% of the total lipid composition. It is essential for the optimal function of numerous enzymes that are involved in mitochondrial energy metabolism (Wikipedia). Cardiolipin biosynthesis occurs mainly in the mitochondria, but there also exists an alternative synthesis route for CDP-diacylglycerol that takes place in the endoplasmic reticulum. This second route may supplement this pathway. All membrane-localized enzymes are coloured dark green in the image. First, dihydroxyacetone phosphate (or glycerone phosphate) from glycolysis is used by the cytosolic enzyme glycerol-3-phosphate dehydrogenase [NAD(+)] to synthesize sn-glycerol 3-phosphate. Second, the mitochondrial outer membrane enzyme glycerol-3-phosphate acyltransferase esterifies an acyl-group to the sn-1 position of sn-glycerol 3-phosphate to form 1-acyl-sn-glycerol 3-phosphate (lysophosphatidic acid or LPA). Third, the enzyme 1-acyl-sn-glycerol-3-phosphate acyltransferase converts LPA into phosphatidic acid (PA or 1,2-diacyl-sn-glycerol 3-phosphate) by esterifying an acyl-group to the sn-2 position of the glycerol backbone. PA is then transferred to the inner mitochondrial membrane to continue cardiolipin synthesis. Fourth, magnesium-dependent phosphatidate cytidylyltransferase catalyzes the conversion of PA into CDP-diacylglycerol. Fifth, CDP-diacylglycerol--glycerol-3-phosphate 3-phosphatidyltransferase synthesizes phosphatidylglycerophosphate (PGP). Sixth, phosphatidylglycerophosphatase and protein-tyrosine phosphatase dephosphorylates PGP to form phosphatidylglycerol (PG). Last, cardiolipin synthase catalyzes the synthesis of cardiolipin by transferring a phosphatidyl group from a second CDP-diacylglycerol to PG. It requires a divalent metal cation cofactor.

## Proteins
Glycerol-3-phosphate dehydrogenase [NAD(+)], cytoplasmic (GPD1, P21695); 1-Acyl-sn-glycerol-3-phosphate acyltransferase epsilon (AGPAT5, Q9NUQ2); Phosphatidate cytidylyltransferase 2 (CDS2, O95674); CDP-diacylglycerol--glycerol-3-phosphate 3-phosphatidyltransferase, mitochondrial (PGS1, Q32NB8); Phosphatidylglycerophosphatase and protein-tyrosine phosphatase 1 (PTPMT1, Q8WUK0); Cardiolipin synthase (CRLS1, Q9UJA2); Glycerol-3-phosphate acyltransferase

## Genes in the diagram
GPAM

## Metabolites
CDP-DG(14:0/20:0); Coenzyme A; Cytidine monophosphate; Cytidine triphosphate; Dihydroxyacetone phosphate; Glycerol 3-phosphate; Hydrogen Ion; NAD; NADH; PG(16:0/16:0); Phosphate; Pyrophosphate; Undecanoyl-CoA; Water

## Reactions among these elements
1. Dihydroxyacetone phosphate + NADH => Glycerol 3-phosphate + NAD; catalyst: Glycerol-3-phosphate dehydrogenase [NAD(+)], cytoplasmic (GPD1)

## References
PMID 16678169, PMID 21173190, PMID 22409430, PMID 18238778, PMID 16460752